# 2-Acyl-sn-glycero-3-phosphoethanolamine (N-C16:0) metabolism (SMP0681227)

Organism: Neisseria mucosa
Category: Metabolite Pathway / Metabolic
Propagated by homology from SMP0653518

## Description
The metabolism of 1-Acyl-sn-glycero-3-phosphoethanolamine compounds represents a tightly coordinated sequence of biosynthetic and degradative processes that connect lipid metabolism with central carbon pathways such as glycolysis. The pathway typically begins with the formation of glycerol 3-phosphate, generated through the NADPH-dependent reduction of dihydroxyacetone phosphate (DHAP) by glycerol-3-phosphate dehydrogenase, linking the lipid pathway to glycolytic intermediates. This glycerol 3-phosphate then serves as a foundational scaffold for phospholipid biosynthesis. In the first acylation step, glycerol-3-phosphate acyltransferase transfers an acyl group from a corresponding acyl-CoA (such as lauroyl-, myristoyl-, or palmitoyl-CoA) to the sn-1 position, producing a lysophosphatidic acid (LysoPA) species. A second acyl chain, typically unsaturated, is added at the sn-2 position by 1-acylglycerol-3-phosphate O-acyltransferase, forming a fully acylated phosphatidic acid (PA). This PA is then activated by CDP-diglyceride synthetase using cytidine triphosphate (CTP) to yield CDP-diacylglycerol (CDP-DG), a key intermediate in the biosynthesis of phospholipids. Through the action of phosphatidylserine synthase, L-serine is incorporated to form phosphatidylserine (PS), which is subsequently decarboxylated by phosphatidylserine decarboxylase to produce phosphatidylethanolamine (PE). This PE can then undergo N-acylation of its ethanolamine headgroup, catalyzed by phospholipase A1, which transfers an additional acyl group (often saturated) from an acyl-CoA to form 1-Acyl-sn-glycero-3-phosphoethanolamine (N-acyl-PE). At this point, the N-acyl-PE molecule may function as a membrane-associated signaling or structural lipid. However, it can also be routed back into central metabolism. Glycerophosphoryl diester phosphodiesterase hydrolyzes the compound to yield 1-acyl-sn-glycerol 3-phosphate, ethanolamine, and a proton. The liberated ethanolamine is further catabolized by ethanolamine ammonia-lyase, which converts it into acetaldehyde and ammonia. Acetaldehyde is then oxidized by acetaldehyde dehydrogenase in the presence of NAD⁺ and Coenzyme A to form acetyl-CoA, a core metabolic intermediate that feeds directly into the TCA cycle or glycolysis via the acetyl-CoA.